Gut microbiome atlas model msp_0854: Selenocompound metabolism
Organism: [Clostridium] sp. CAG:349 (metagenomic species pangenome msp_0854)
3 reactions.
The model file names no subsystems; reactions are grouped by the subsystem or pathway that their identifiers have in BiGG, VMH, KEGG or MetaCyc, so a group may be only a fragment of its pathway.

1. Selenomethionine methanethiol-lyase (deaminating), EC 4.4.1.11
   H2O + Selenomethionine <-> NH3 + 2-Oxobutyrate + Methaneselenol  (cytosol)

2. Selenocystathionine L-homocysteine-lyase (deaminating), EC 4.4.1.8
   H2O + Selenocystathionine -> NH3 + Pyruvate + Selenohomocysteine  (cytosol)

3. Hydrogen selenide:NADP+ oxidoreductase, EC 1.8.1.-
   3 NADPH + 3 H+ + Selenite -> 3 H2O + 3 NADP + Selenide  (cytosol)